# Nitrogen cycle - Klebsiella sp. PCX
KEGG pathway klx01310
Organism: Klebsiella sp. PCX (Prokaryotes > Bacteria > Enterobacteria > Klebsiella)
The steps and any description are KEGG's general ones. This genome's genes are matched to them by orthology.
Only part of this genome's gene assignments is listed here.
Class: Pathway map

[Dissimilatory nitrate reduction, nitrate => ammonia (module M00530, complete in this genome)]
(1) Nitrate => Nitrite. Nitrite + Acceptor + H2O <=> Nitrate + Reduced acceptor (R00798, EC 1.7.99.-). Catalysed by nitrate reductase / nitrite oxidoreductase, alpha subunit: GQR96_12895, GQR96_14690; nitrate reductase / nitrite oxidoreductase, beta subunit: narH (GQR96_12900), narH (GQR96_14685); assimilatory nitrate reductase catalytic subunit: GQR96_14715; nitrate reductase gamma subunit: narI (GQR96_12910), narI (GQR96_14675). Alternatively: Nitrate + Hydroquinone <=> Nitrite + Quinone + H2O (R09497, EC 1.7.5.1). Catalysed by nitrate reductase / nitrite oxidoreductase, alpha subunit: GQR96_12895, GQR96_14690; nitrate reductase / nitrite oxidoreductase, beta subunit: narH; nitrate reductase gamma subunit: narI.
(2) Nitrite => Ammonia. Ammonia + 3 NAD+ + 2 H2O <=> Nitrite + 3 NADH + 3 H+ (R00787, EC 1.7.1.15, 1.7.1.4). Catalysed by nitrite reductase [NAD(P)H]: nirB (GQR96_14720); nitrite reductase (NADH) small subunit: nirD (GQR96_22865).

[Further reactions]
* Nitrogen => Ammonia. 16 ATP + Nitrogen + 8 Reduced ferredoxin + 8 H+ + 16 H2O <=> 16 Orthophosphate + 16 ADP + 8 Oxidized ferredoxin + 2 Ammonia + Hydrogen (R05185, EC 1.18.6.1). Catalysed by nitrogenase molybdenum-iron protein alpha chain: nifD (GQR96_16195); nitrogenase iron protein NifH: nifH (GQR96_16190).

[Modules complete in this genome]
* Assimilatory nitrate reduction, nitrate => ammonia (M00531)
* Dissimilatory nitrate reduction, nitrate => ammonia (M00530)
